Pseudomonas_fluorescens_SBW25_SEED_model (auz107/DS_Lab): Purine metabolism
Organism: Pseudomonas fluorescens
66 reactions and 53 genes.
The model file names no subsystems; reactions are grouped by the subsystem or pathway that their identifiers have in BiGG, VMH, KEGG or MetaCyc, so a group may be only a fragment of its pathway.

- H+ + ATP + Sulfate <=> APS + PPi in the cytosol_0. ATP:sulfate adenylyltransferase (EC 2.7.7.4), encoded by kb|g.392.peg.6153 or kb|g.392.peg.6008.
- ATP + APS <=> 3-phosphoadenylylsulfate + ADP in the cytosol_0. ATP:adenylylsulfate 3'-phosphotransferase (EC 2.7.1.25), encoded by kb|g.392.peg.1494 or kb|g.392.peg.6008.
- ATP + GTP <=> AMP + Guanosine 5'-triphosphate,3'-diphosphate in the cytosol_0. ATP:GTP 3'-pyrophosphotransferase (EC 2.7.6.5), encoded by kb|g.392.peg.5316 or kb|g.392.peg.4266.
- Guanosine 3',5'-bis(diphosphate) + H2O => PPi + GDP in the cytosol_0. Guanosine-3',5'-bis(diphosphate) 3'-pyrophosphohydrolase (EC 3.1.7.2), encoded by kb|g.392.peg.5316.
- trdrd + ADP => trdox + H2O + dADP in the cytosol_0. Ribonucleotide reductase: ADP (EC 1.17.4.1), encoded by (kb|g.392.peg.4988 or kb|g.392.peg.2019) or kb|g.392.peg.4547.
- ATP + dADP <=> dATP + ADP in the cytosol_0. ATP:nucleoside-diphosphate phosphatransferase (EC 2.7.4.6), encoded by kb|g.392.peg.4505.
- dAMP + ATP <=> dADP + ADP in the cytosol_0. ATP:AMP phosphotransferase (EC 2.7.4.3), encoded by kb|g.392.peg.850.
- H2O + Allantoate <=> Urea + Ureidoglycolate in the cytosol_0. Allantoate amidinohydrolase (EC 3.5.3.4), encoded by kb|g.392.peg.3755.
- 2 H+ + Urea + H2O => 2 NH3 + CO2 in the cytosol_0. Urea amidohydrolase (EC 3.5.1.5), encoded by (kb|g.392.peg.6124 and kb|g.392.peg.6135 and kb|g.392.peg.6105 and kb|g.392.peg.6107) or (kb|g.392.peg.6058 and kb|g.392.peg.6020 and kb|g.392.peg.6023).
- 2 H+ + H2O + Ureidoglycolate => 2 NH3 + Glyoxalate + CO2 in the cytosol_0. Ureidoglycolate amidohydrolase (decarboxylating) (EC 3.5.3.19), encoded by kb|g.392.peg.3139.
- dAMP + H2O => Deoxyadenosine + H+ + Phosphate in the cytosol_0. 2'-Deoxyadenosine 5'-monophosphate phosphohydrolase (EC 3.1.3.5), encoded by kb|g.392.peg.1185.
- Deoxyadenosine + H+ + H2O => NH3 + Deoxyinosine in the cytosol_0. Deoxyadenosine aminohydrolase (EC 3.5.4.4), encoded by kb|g.392.peg.6002.
- H+ + Deoxyinosine + Phosphate <=> HYXN + deoxyribose-1-phosphate in the cytosol_0. Deoxyinosine:orthophosphate ribosyltransferase (EC 2.4.2.4), encoded by kb|g.392.peg.5455.
- HYXN + PRPP => IMP + PPi in the cytosol_0. IMP:pyrophosphate phosphoribosyltransferase (EC 2.4.2.8), encoded by kb|g.392.peg.930.
- IMP + H2O <=> FAICAR in the cytosol_0. IMP 1,2-hydrolase (decyclizing) (EC 3.5.4.10), encoded by kb|g.392.peg.6150 and kb|g.392.peg.6150.
- 10-Formyltetrahydrofolate + AICAR <=> Tetrahydrofolate + FAICAR in the cytosol_0. 10-Formyltetrahydrofolate:5'-phosphoribosyl-5-amino-4- (EC 2.1.2.3), encoded by kb|g.392.peg.6150 and kb|g.392.peg.6150.
- 10-Formyltetrahydrofolate + GAR <=> H+ + Tetrahydrofolate + N-Formyl-GAR in the cytosol_0. 10-Formyltetrahydrofolate:5'-phosphoribosylglycinamide (EC 2.1.2.2), encoded by kb|g.392.peg.4847.
- ATP + H2O + L-Glutamine + N-Formyl-GAR => H+ + 5'-Phosphoribosylformylglycinamidine + Phosphate + L-Glutamate + ADP in the cytosol_0. 5'-Phosphoribosylformylglycinamide:L-glutamine amido-ligase (EC 6.3.5.3), encoded by unknown gene and kb|g.392.peg.4730 and kb|g.392.peg.4730.
- ATP + 5'-Phosphoribosylformylglycinamidine <=> H+ + Phosphate + ADP + AIR in the cytosol_0. 2-(Formamido)-N1-(5-phosphoribosyl)acetamidine cyclo-ligase (EC 6.3.3.1), encoded by kb|g.392.peg.4967.
- IMP + H2O + NAD <=> H+ + XMP + NADH in the cytosol_0. IMP:NAD+ oxidoreductase (EC 1.1.1.205), encoded by kb|g.392.peg.1947 or kb|g.392.peg.4857.
- ATP + XMP + H2O + L-Glutamine => H+ + AMP + GMP + PPi + L-Glutamate in the cytosol_0. Xanthosine-5'-phosphate:L-glutamine amido-ligase (AMP-forming) (EC 6.3.5.2), encoded by kb|g.392.peg.4264.
- ATP + GMP <=> ADP + GDP in the cytosol_0. ATP:(d)GMP phosphotransferase (EC 2.7.4.8), encoded by kb|g.392.peg.1307 or kb|g.392.peg.5698.
- GMP + H2O => H+ + Phosphate + Guanosine in the cytosol_0. Guanosine 5'-monophosphate phosphohydrolase (EC 3.1.3.5), encoded by kb|g.392.peg.1185.
- H+ + Phosphate + Guanosine <=> Ribose 1-phosphate + Guanine in the cytosol_0. guanosine:orthophosphate ribosyltransferase (EC 2.4.2.15), encoded by kb|g.392.peg.5455.
- H+ + Phosphate + Deoxyguanosine <=> Guanine + deoxyribose-1-phosphate in the cytosol_0. Deoxyguanosine:orthophosphate ribosyltransferase (EC 2.4.2.4), encoded by kb|g.392.peg.5455.
- Guanine + PRPP => GMP + PPi in the cytosol_0. GMP:pyrophosphate phosphoribosyltransferase (EC 2.4.2.7), encoded by kb|g.392.peg.930.
- H2O + Guanosine <=> Guanine + D-Ribose in the cytosol_0. Guanosine ribohydrolase (EC 3.2.2.8), encoded by kb|g.392.peg.3744.
- H2O + Adenosine <=> D-Ribose + Adenine in the cytosol_0. Adenosine ribohydrolase (EC 3.2.2.8), encoded by kb|g.392.peg.3744.
- Inosine + H2O <=> HYXN + D-Ribose in the cytosol_0. Inosine ribohydrolase (EC 3.2.2.8), encoded by kb|g.392.peg.3744.
- H2O + Xanthosine <=> D-Ribose + XAN in the cytosol_0. Xanthosine ribohydrolase (EC 3.2.2.8), encoded by kb|g.392.peg.3744.
- H+ + Xanthosine + Phosphate <=> Ribose 1-phosphate + XAN in the cytosol_0. Xanthosine:orthophosphate ribosyltransferase (EC 2.4.2.1), encoded by kb|g.392.peg.5455.
- XAN + H2O + NAD => H+ + Urate + NADH in the cytosol_0. xanthine:NAD+ oxidoreductase (EC 1.1.1.204), encoded by (unknown gene and kb|g.392.peg.4639 and unknown gene) or kb|g.392.peg.4922 or kb|g.392.peg.4482.
- HYXN + H2O + NAD <=> H+ + XAN + NADH in the cytosol_0. Xanthine:NAD+ oxidoreductase (EC 1.1.1.204), encoded by kb|g.392.peg.4922 or kb|g.392.peg.4639 or kb|g.392.peg.4482.
- XAN + PRPP => XMP + PPi in the cytosol_0. XMP:pyrophosphate phosphoribosyltransferase (EC 2.4.2.22), encoded by kb|g.392.peg.930 or kb|g.392.peg.5909.
- H2O + XMP => H+ + Xanthosine + Phosphate in the cytosol_0. Xanthosine 5'-phosphate phosphohydrolase (EC 3.1.3.5), encoded by kb|g.392.peg.1185.
- H+ + Adenosine + Phosphate <=> Ribose 1-phosphate + Adenine in the cytosol_0. Adenosine:orthophosphate ribosyltransferase (EC 2.4.2.1), encoded by kb|g.392.peg.5455.
- AMP + H2O <=> Adenine + ribose-5-phosphate in the cytosol_0. AMP phosphoribohydrolase (EC 3.2.2.4), encoded by kb|g.392.peg.5624.
- Adenine + PRPP => AMP + PPi in the cytosol_0. AMP:pyrophosphate phosphoribosyltransferase (EC 2.4.2.7), encoded by kb|g.392.peg.4043.
- Deoxyadenosine + H+ + Phosphate <=> Adenine + deoxyribose-1-phosphate in the cytosol_0. Deoxyadenosine:orthophosphate ribosyltransferase (EC 2.4.2.4), encoded by kb|g.392.peg.5455.
- Inosine + H+ + Phosphate <=> Ribose 1-phosphate + HYXN in the cytosol_0. inosine:orthophosphate ribosyltransferase (EC 2.4.2.15), encoded by kb|g.392.peg.5455.
- Guanine + H+ + H2O => XAN + NH3 in the cytosol_0. Guanine aminohydrolase (EC 3.5.4.3), encoded by kb|g.392.peg.4120.
- IMP + L-Aspartate + GTP => 2 H+ + Phosphate + Adenylosuccinate + GDP in the cytosol_0. IMP:L-aspartate ligase (GDP-forming) (EC 6.3.4.4), encoded by kb|g.392.peg.5435.
- Adenylosuccinate <=> AMP + Fumarate in the cytosol_0. N6-(1,2-Dicarboxyethyl)AMP AMP-lyase (EC 4.3.2.2), encoded by kb|g.392.peg.3073.
- SAICAR <=> AICAR + Fumarate in the cytosol_0. 1-(5'-Phosphoribosyl)-5-amino-4-(N-succinocarboxamide)-imidazole (EC 4.3.2.2), encoded by kb|g.392.peg.3073.
- IMP + H2O => Inosine + H+ + Phosphate in the cytosol_0. Inosine 5'-monophosphate phosphohydrolase (EC 3.1.3.5), encoded by kb|g.392.peg.1185.
- 5'-Phosphoribosyl-4-carboxy-5-aminoimidazole + ATP + L-Aspartate => 2 H+ + Phosphate + ADP + SAICAR in the cytosol_0. 1-(5-Phosphoribosyl)-5-amino-4-carboxyimidazole:L-aspartate ligase (EC 6.3.2.6), encoded by kb|g.392.peg.546.
- H2O + AppppA => 2 ADP in the cytosol_0. P1,P4-Bis(5'-nucleosyl)-tetraphosphate nucleotidebisphosphohydrolase (EC 3.6.1.41), encoded by kb|g.392.peg.5897.
- H2O + ADPribose => AMP + ribose-5-phosphate in the cytosol_0. ADPribose ribophosphohydrolase (EC 3.6.1.13), encoded by kb|g.392.peg.5383.
- ATP + IDP <=> ITP + ADP in the cytosol_0. ATP:nucleoside-diphosphate phosphatransferase (EC 2.7.4.6), encoded by kb|g.392.peg.4505.
- H2O + L-Glutamine + PRPP => 5-Phosphoribosylamine + PPi + L-Glutamate in the cytosol_0. 5-Phosphoribosylamine:pyrophosphate phosphoribosyltransferase (EC 2.4.2.14), encoded by kb|g.392.peg.3379.
- ATP + 5-Phosphoribosylamine + Glycine => H+ + GAR + Phosphate + ADP in the cytosol_0. 5-Phospho-D-ribosylamine:glycine ligase (ADP-forming) (EC 6.3.4.13), encoded by kb|g.392.peg.6118.
- AMP + ATP <=> 2 ADP in the cytosol_0. ATP:AMP phosphotransferase (EC 2.7.4.3), encoded by kb|g.392.peg.850.
- 5'-Phosphoribosyl-4-carboxy-5-aminoimidazole + H+ => CO2 + AIR in the cytosol_0. 1-(5-Phospho-D-ribosyl)-5-amino-4-imidazolecarboxylate carboxy-lyase (EC 4.1.1.21), encoded by kb|g.392.peg.5513 or kb|g.392.peg.5322.
- trdrd + GDP => trdox + H2O + dGDP in the cytosol_0. Ribonucleotide reductase: GDP (EC 1.17.4.1), encoded by (kb|g.392.peg.4988 or kb|g.392.peg.2019) or kb|g.392.peg.4547.
- dGMP + ATP <=> dGDP + ADP in the cytosol_0. ATP:(d)GMP phosphotransferase (EC 2.7.4.8), encoded by kb|g.392.peg.1307 or kb|g.392.peg.5698.
- ATP + dGDP <=> dGTP + ADP in the cytosol_0. ATP:nucleoside-diphosphate phosphatransferase (EC 2.7.4.6), encoded by kb|g.392.peg.4505.
- dGTP + H2O <=> H+ + Deoxyguanosine + Triphosphate in the cytosol_0. dGTP triphosphohydrolase (EC 3.1.5.1), encoded by kb|g.392.peg.1181.
- ATP => cAMP + PPi in the cytosol_0. ATP pyrophosphate-lyase (cyclizing) (EC 4.6.1.1), encoded by kb|g.392.peg.5703 or kb|g.392.peg.5211.
- dGMP + H2O => H+ + Phosphate + Deoxyguanosine in the cytosol_0. 2'-Deoxyguanosine 5'-monophosphate phosphohydrolase (EC 3.1.3.5), encoded by kb|g.392.peg.1185.
- AMP + H2O => H+ + Adenosine + Phosphate in the cytosol_0. Adenosine 5'-monophosphate phosphohydrolase (EC 3.1.3.5), encoded by kb|g.392.peg.1185.
- H+ + H2O + Adenosine => Inosine + NH3 in the cytosol_0. Adenosine aminohydrolase (EC 3.5.4.4), encoded by kb|g.392.peg.6002.
- ATP + GDP <=> GTP + ADP in the cytosol_0. ATP:nucleoside-diphosphate phosphatransferase (EC 2.7.4.6), encoded by kb|g.392.peg.4505.
- ATP + NH3 + CO2 <=> H+ + Carbamoylphosphate + ADP in the cytosol_0. ATP:carbamate phosphotransferase (EC 2.7.2.2), encoded by kb|g.392.peg.4962.
- ATP + H2O => H+ + Phosphate + ADP in the cytosol_0. ATP phosphohydrolase (protein-secreting) (EC 3.6.3.50), encoded by unknown gene.
- H+ + 5-Hydroxy-2-oxo-4-ureido-2,5-dihydro-1H-imidazole-5-carboxylate => CO2 + (R)-Allantoin in the cytosol_0. rxn04457, encoded by unknown gene.
- H+ + 5-Hydroxy-2-oxo-4-ureido-2,5-dihydro-1H-imidazole-5-carboxylate => Allantoin + CO2 in the cytosol_0. rxn04456 (EC 4.1.1.-), encoded by unknown gene.